purine ribonucleosides degradation in an organism or community that the file does not name
Subsystem of GCA_000026225.1 (dienerlab/2026_strain_course), a genome-scale metabolic model of an organism or community that the file does not name. It holds 16 reactions and 9 genes.

1. Adenosine aminohydrolase, EC 3.5.4.4
   H2O + H+ + Adenosine -> NH3 + Inosine  (cytosol)
   Genes: CU928158_2_1331 or CU928158_2_440
   KEGG R01560; MetaNetX MNXR95432

2. inosine:phosphate alpha-D-ribosyltransferase, EC 2.4.2.1
   Phosphate + Inosine <-> Ribose 1-phosphate + HYXN  (cytosol)
   Genes: CU928158_2_4242 or CU928158_2_440 or CU928158_2_705
   KEGG R01863; MetaNetX MNXR103347

3. Deoxyinosine:orthophosphate ribosyltransferase, EC 2.4.2.2, 2.4.2.4
   Phosphate + Deoxyinosine <-> HYXN + deoxyribose-1-phosphate  (cytosol)
   Genes: CU928158_2_4240 or CU928158_2_4242 or CU928158_2_440 or CU928158_2_705
   KEGG R02748; MetaNetX MNXR103348

4. Deoxyguanosine:orthophosphate ribosyltransferase, EC 2.4.2.2, 2.4.2.4
   Phosphate + Deoxyguanosine <-> Guanine + deoxyribose-1-phosphate  (cytosol)
   Genes: CU928158_2_4240 or CU928158_2_4242 or CU928158_2_440 or CU928158_2_705
   KEGG R01969; MetaNetX MNXR103346

5. guanosine:phosphate alpha-D-ribosyltransferase, EC 2.4.2.1
   Phosphate + Guanosine <-> Ribose 1-phosphate + Guanine  (cytosol)
   Genes: CU928158_2_4242 or CU928158_2_440 or CU928158_2_705
   KEGG R02147; MetaNetX MNXR103345

6. D-Ribose 1,5-phosphomutase, EC 5.4.2.2
   Ribose 1-phosphate <-> ribose-5-phosphate  (cytosol)
   Genes: CU928158_2_2005 or CU928158_2_2024 or CU928158_2_2298 or CU928158_2_4241
   MetaNetX MNXR106810

7. Adenosine:phosphate alpha-D-ribosyltransferase, EC 2.4.2.1
   Phosphate + Adenosine <-> Adenine + Ribose 1-phosphate  (cytosol)
   Genes: CU928158_2_4242 or CU928158_2_440 or CU928158_2_705
   KEGG R01561; MetaNetX MNXR103343

8. Deoxyadenosine:orthophosphate ribosyltransferase, EC 2.4.2.1
   Phosphate + Deoxyadenosine <-> Adenine + deoxyribose-1-phosphate  (cytosol)
   Genes: CU928158_2_4242 or CU928158_2_440 or CU928158_2_705
   KEGG R02557; MetaNetX MNXR103344

9. deoxyuridine:orthophosphate 2-deoxy-D-ribosyltransferase, EC 2.4.2.2, 2.4.2.4
   Phosphate + Deoxyuridine <-> Uracil + deoxyribose-1-phosphate  (cytosol)
   Genes: CU928158_2_4240 or CU928158_2_4242 or CU928158_2_440 or CU928158_2_705
   KEGG R02484; MetaNetX MNXR97818

10. 2-Deoxy-D-ribose 1-phosphate 1,5-phosphomutase, EC 5.4.2.7
   deoxyribose-1-phosphate <-> deoxyribose-5-phosphate  (cytosol)
   Genes: CU928158_2_4241
   KEGG R02749; MetaNetX MNXR103116

11. purine-nucleoside:phosphate ribosyltransferase, EC 2.4.2.1
   Phosphate + Nebularine <-> Ribose 1-phosphate + Purine  (cytosol)
   Genes: CU928158_2_4242 or CU928158_2_440 or CU928158_2_705
   KEGG R08368; MetaNetX MNXR103350

12. D-Ribose 1,5-phosphomutase, EC 5.4.2.2
   Ribose 1-phosphate <-> alpha-D-Ribose 5-phosphate  (cytosol)
   Genes: CU928158_2_2005 or CU928158_2_2024 or CU928158_2_2298 or CU928158_2_4241

13. N-Ribosylnicotinamide:orthophosphate ribosyltransferase, EC 2.4.2.1
   Phosphate + N-Ribosylnicotinamide -> H+ + Ribose 1-phosphate + Nicotinamide  (cytosol)
   Genes: CU928158_2_4242 or CU928158_2_440 or CU928158_2_705
   KEGG R02294; MetaNetX MNXR103048

14. Nicotinate D-ribonucleoside:orthophosphate ribosyltransferase, EC 2.4.2.1
   Phosphate + Nicotinate D-ribonucleoside -> H+ + Ribose 1-phosphate + Niacin  (cytosol)
   Genes: CU928158_2_4242 or CU928158_2_440 or CU928158_2_705
   KEGG R02295; MetaNetX MNXR102011

15. Xanthosine:orthophosphate ribosyltransferase, EC 2.4.2.1
   Phosphate + Xanthosine -> Ribose 1-phosphate + XAN  (cytosol)
   Genes: CU928158_2_4242 or CU928158_2_440 or CU928158_2_705
   KEGG R02297; MetaNetX MNXR103349

16. Deoxyadenosine aminohydrolase, EC 3.5.4.4
   H2O + H+ + Deoxyadenosine -> NH3 + Deoxyinosine  (cytosol)
   Genes: CU928158_2_1331 or CU928158_2_440
   KEGG R02556; MetaNetX MNXR97076

Genes: CU928158_2_2005, CU928158_2_2024, CU928158_2_2298, CU928158_2_4241, CU928158_2_1331, CU928158_2_440, CU928158_2_4242, CU928158_2_705, CU928158_2_4240